Heparan sulfate degradation in Homo sapiens
Subsystem of blankName (QuantitativeBiology/ai-hackathon-humangem), a genome-scale metabolic model of Homo sapiens. It holds 30 reactions and 13 genes.

- H2O + heparan sulfate proteoglycan → [protein]-L-serine + heparan sulfate, free chain in the lysosome. MAR07225 (EC 3.2.1.166), encoded by HPSE2 or HPSE.
- H2O + heparan sulfate, free chain → H+ + heparan sulfate, degradation product 1 + sulfate in the lysosome. MAR07226 (EC 3.1.6.14), encoded by GNS.
- H2O + heparan sulfate, degradation product 1 → H+ + heparan sulfate, degradation product 2 + sulfate in the lysosome. MAR07227 (EC 3.10.1.1), encoded by SGSH.
- acetyl-CoA [cytosol] + heparan sulfate, degradation product 2 [lysosome] → CoA [cytosol] + H+ [lysosome] + heparan sulfate, degradation product 3 [lysosome]. MAR07228 (EC 2.3.1.78), encoded by HGSNAT.
- H2O + heparan sulfate, degradation product 3 → heparan sulfate, degradation product 4 + N-acetylglucosamine in the lysosome. MAR07229 (EC 3.2.1.50), encoded by NAGLU.
- H2O + heparan sulfate, degradation product 4 → heparan sulfate, degradation product 5 + L-iduronic acid in the lysosome. MAR07230 (EC 3.2.1.76), encoded by IDUA.
- H2O + heparan sulfate, degradation product 5 → H+ + heparan sulfate, degradation product 6 + sulfate in the lysosome. MAR07231 (EC 3.1.6.14), encoded by GNS.
- H2O + heparan sulfate, degradation product 6 → H+ + heparan sulfate, degradation product 7 + sulfate in the lysosome. MAR07232 (EC 3.10.1.1), encoded by SGSH.
- acetyl-CoA [cytosol] + heparan sulfate, degradation product 7 [lysosome] → CoA [cytosol] + H+ [lysosome] + heparan sulfate, degradation product 8 [lysosome]. MAR07233 (EC 2.3.1.78), encoded by HGSNAT.
- H2O + heparan sulfate, degradation product 8 → heparan sulfate, degradation product 9 + N-acetylglucosamine in the lysosome. MAR07234 (EC 3.2.1.50), encoded by NAGLU.
- H2O + heparan sulfate, degradation product 9 → glucuronate + heparan sulfate, degradation product 10 in the lysosome. MAR07235 (EC 3.2.1.31), encoded by KL or GUSB.
- H2O + heparan sulfate, degradation product 10 → H+ + heparan sulfate, degradation product 11 + sulfate in the lysosome. MAR07236, no gene assigned.
- H2O + heparan sulfate, degradation product 11 → H+ + heparan sulfate, degradation product 12 + sulfate in the lysosome. MAR07237 (EC 3.1.6.14), encoded by GNS.
- H2O + heparan sulfate, degradation product 12 → H+ + heparan sulfate, degradation product 13 + sulfate in the lysosome. MAR07238 (EC 3.10.1.1), encoded by SGSH.
- acetyl-CoA [cytosol] + heparan sulfate, degradation product 13 [lysosome] → CoA [cytosol] + H+ [lysosome] + heparan sulfate, degradation product 14 [lysosome]. MAR07239 (EC 2.3.1.78), encoded by HGSNAT.
- H2O + heparan sulfate, degradation product 14 → heparan sulfate, degradation product 15 + N-acetylglucosamine in the lysosome. MAR07240 (EC 3.2.1.50), encoded by NAGLU.
- H2O + heparan sulfate, degradation product 15 → H+ + heparan sulfate, degradation product 16 + sulfate in the lysosome. MAR07241 (EC 3.1.6.13), encoded by IDS.
- H2O + heparan sulfate, degradation product 16 → heparan sulfate, degradation product 17 + L-iduronic acid in the lysosome. MAR07242 (EC 3.2.1.76), encoded by IDUA.
- H2O + heparan sulfate, degradation product 17 → H+ + heparan sulfate, degradation product 18 + sulfate in the lysosome. MAR07243, no gene assigned.
- H2O + heparan sulfate, degradation product 18 → H+ + heparan sulfate, degradation product 19 + sulfate in the lysosome. MAR07244 (EC 3.10.1.1), encoded by SGSH.
- acetyl-CoA [cytosol] + heparan sulfate, degradation product 19 [lysosome] → CoA [cytosol] + H+ [lysosome] + heparan sulfate, degradation product 20 [lysosome]. MAR07245 (EC 2.3.1.78), encoded by HGSNAT.
- H2O + heparan sulfate, degradation product 20 → heparan sulfate, degradation product 21 + N-acetylglucosamine in the lysosome. MAR07246 (EC 3.2.1.50), encoded by NAGLU.
- H2O + heparan sulfate, degradation product 21 → H+ + heparan sulfate, degradation product 22 + sulfate in the lysosome. MAR07247 (EC 3.1.6.13), encoded by IDS.
- H2O + heparan sulfate, degradation product 22 → heparan sulfate, degradation product 23 + L-iduronic acid in the lysosome. MAR07248 (EC 3.2.1.76), encoded by IDUA.
- H2O + heparan sulfate, degradation product 23 → H+ + heparan sulfate, degradation product 24 + sulfate in the lysosome. MAR07249, no gene assigned.
- H2O + heparan sulfate, degradation product 24 → heparan sulfate, degradation product 25 + N-acetylglucosamine in the lysosome. MAR07250 (EC 3.2.1.50), encoded by NAGLU.
- 3 H2O + heparan sulfate, degradation product 25 → D-xylose + 2 galactose + glucuronate in the lysosome. MAR07251, no gene assigned.
- H2O + hyaluronate → glucuronate + hyaluronan degradation product 1 in the lysosome. MAR07571 (EC 3.2.1.31), encoded by KL or GUSB.
- H2O + hyaluronan degradation product 1 → hyaluronan biosynthesis, precursor 1 + N-acetylglucosamine in the lysosome. MAR07572 (EC 3.2.1.52), encoded by HEXB or HEXD or HEXA.
- 2 H2O + hyaluronan biosynthesis, precursor 1 → glucuronate + N-acetylglucosamine in the lysosome. MAR07573, encoded by GUSB.